AGORA2 Salmonella enterica subsp enterica serovar Enteritidis str CDC 2010K 0895: Alanine and aspartate metabolism
Organism: Salmonella enterica subsp enterica serovar Enteritidis str CDC 2010K 0895
10 reactions and 17 genes.

1. Alanine Racemase, EC 5.1.1.1
   L-alanine ⇌ D-alanine  (cytosol)
   Genes: 885384.3.980.peg or 885384.3.2902.peg
   Rhea 20252; KEGG R00401; MetaNetX MNXR95693

2. D-alanine--D-alanine ligase (EC 6.3.2.4)
   2 D-alanine + ATP → ADP + D-Alanyl-D-alanine + proton + hydrogenphosphate  (cytosol)
   MetaNetX MNXR614

3. D-Amino acid dehydrogenase, EC 1.4.99.1
   D-alanine + Flavin adenine dinucleotide oxidized + Water → Flavin adenine dinucleotide reduced + Ammonium + Pyruvate  (cytosol)
   Genes: SEEE0895_RS37715
   MetaNetX MNXR82105

4. Argininosuccinate Lyase, EC 4.3.2.1
   N(omega)-(L-Arginino)succinate ⇌ L-arginine + Fumarate  (cytosol)
   Genes: 885384.3.3277_26.peg or 885384.3.4671_25.peg
   Rhea 24023; KEGG R01086; MetaNetX MNXR95948

5. Argininosuccinate Synthase, EC 6.3.4.5
   L-aspartate + ATP + L-citrulline → AMP + N(omega)-(L-Arginino)succinate + proton + Diphosphate  (cytosol)
   Genes: 885384.3.2731_23.peg
   Rhea 10935; KEGG R01954; MetaNetX MNXR95949

6. Asparagine Synthase (Glutamine-Hydrolysing), EC 6.3.5.4
   L-aspartate + ATP + L-glutamine + Water → AMP + L-asparagine + L-glutamate + proton + Diphosphate  (cytosol)
   Genes: 885384.3.1640_11.peg
   Rhea 12231; KEGG R00578; MetaNetX MNXR96059

7. L-Asparagine Amidohydrolase / Cyanoamino Acid Metabolism / Nitrogen Metabolism Ec:3.5.1.1 Ec:3.5.1.38
   L-asparagine + Water → L-aspartate + Ammonium  (cytosol)
   Genes: 885384.3.1996_15.peg or 885384.3.2542_15.peg or 885384.3.4593_16.peg
   MetaNetX MNXR81754

8. asparagine synthetase, EC 6.3.1.1
   L-aspartate + ATP + Ammonium → AMP + L-asparagine + proton + Diphosphate  (cytosol)
   Genes: 885384.3.110.peg
   MetaNetX MNXR81756

9. L-aspartase, EC 4.3.1.1
   L-aspartate → Fumarate + Ammonium  (cytosol)
   Genes: SEEE0895_RS29070
   Rhea 16604; KEGG R00490; MetaNetX MNXR96099

10. Aspartate Transaminase, EC 2.6.1.1
   2-Oxoglutarate + L-aspartate ⇌ L-glutamate + Oxaloacetate  (cytosol)
   Genes: 885384.3.2217.peg or 885384.3.3296.peg or 885384.3.3472.peg or 885384.3.4283.peg or 885384.3.4327.peg
   Rhea 21827; KEGG R00355; MetaNetX MNXR96079